Pathway: Fructose and mannose metabolism - Histophilus somni 129PT
KEGG pathway hso00051
Organism: Histophilus somni 129PT (Prokaryotes > Bacteria > other Gammaproteobacteria > Histophilus)
Derived from the reference map by orthology, which does not show that the pathway is active here.
Class: Metabolism > Carbohydrate metabolism

[GDP-Man biosynthesis, Fru-6P => GDP-Man (module M01000, partly present)]
Step 1: D-Fructose 6-phosphate <=> D-Mannose 6-phosphate. D-Mannose 6-phosphate <=> D-Fructose 6-phosphate (R00772, EC 5.3.1.8). Catalysed by mannose-6-phosphate isomerase: pmi (HS_0605).
Step 2: D-Mannose 6-phosphate <=> D-Mannose 1-phosphate (R01818, EC 5.4.2.8). Catalysed by phosphomannomutase: manB (HS_1118), manB (HS_1670).
Step 3: D-Mannose 1-phosphate => GDP-mannose. Reaction R00885. No gene is listed for this step.

[Further reactions]
* D-Fructose => D-Fructose 6-phosphate. ATP + D-Fructose <=> ADP + D-Fructose 6-phosphate (R00760, EC 2.7.1.4). Catalysed by fructokinase: HS_1253.
* D-Fructose 6-phosphate => D-Fructose 1,6-bisphosphate. ATP + D-Fructose 6-phosphate <=> ADP + D-Fructose 1,6-bisphosphate (R00756, EC 2.7.1.11). Catalysed by 6-phosphofructokinase 1: pfkA (HS_0485).
* D-Fructose 1,6-bisphosphate => D-Fructose 6-phosphate. D-Fructose 1,6-bisphosphate + H2O <=> D-Fructose 6-phosphate + Orthophosphate (R00762, EC 3.1.3.11). Catalysed by fructose-1,6-bisphosphatase I: fbp (HS_1248).
* D-Fructose 1,6-bisphosphate <=> D-Glyceraldehyde 3-phosphate. D-Fructose 1,6-bisphosphate <=> Glycerone phosphate + D-Glyceraldehyde 3-phosphate (R01068, EC 4.1.2.13). Catalysed by fructose-bisphosphate aldolase, class II: fba (HS_0206).
* D-Glyceraldehyde 3-phosphate <=> Glycerone phosphate (R01015, EC 5.3.1.1). Catalysed by triosephosphate isomerase (TIM): tpiA (HS_1591).
* D-Fructose 1-phosphate <=> Glycerone phosphate + D-Glyceraldehyde (R02568, EC 4.1.2.13). Catalysed by fructose-bisphosphate aldolase, class II: fba.
* D-Mannose => D-Mannose 6-phosphate. Protein N(pi)-phospho-L-histidine + D-Mannose <=> Protein histidine + D-Mannose 6-phosphate (R02630, EC 2.7.1.191). Catalysed by mannose PTS system EIIA component: manX (HS_0609); mannose PTS system EIIC component: manY (HS_0608); mannose PTS system EIID component: manZ (HS_0607).
* alpha-D-Glucose <=> D-Fructose (R00878, EC 5.3.1.5). Catalysed by xylose isomerase: xylA (HS_0587).
* D-Sorbitol => Sorbitol 6-phosphate. Protein N(pi)-phospho-L-histidine + D-Sorbitol <=> Protein histidine + Sorbitol 6-phosphate (R05820, EC 2.7.1.198). Catalysed by glucitol/sorbitol PTS system EIIA component: srlB (HS_0677); glucitol/sorbitol PTS system EIIB component: srlE (HS_0678); glucitol/sorbitol PTS system EIIC component: srlA (HS_0679).
* Sorbitol 6-phosphate <=> D-Fructose 6-phosphate. Sorbitol 6-phosphate + NAD+ <=> D-Fructose 6-phosphate + NADH + H+ (R07133, EC 1.1.1.140). Catalysed by sorbitol-6-phosphate 2-dehydrogenase: srlD (HS_0676).
* L-Fucose <=> L-Fuculose (R03163, EC 5.3.1.25, 5.3.1.3). Catalysed by L-fucose/D-arabinose isomerase: fucI (HS_1448).
* L-Fuculose => L-Fuculose 1-phosphate. ATP + L-Fuculose <=> ADP + L-Fuculose 1-phosphate (R03241, EC 2.7.1.51). Catalysed by L-fuculokinase: fucK (HS_1449).
* L-Fuculose 1-phosphate => (S)-Lactaldehyde + Glycerone phosphate. L-Fuculose 1-phosphate <=> Glycerone phosphate + (S)-Lactaldehyde (R02262, EC 4.1.2.17). Catalysed by L-fuculose-phosphate aldolase: fucA (HS_1451).
* D-Mannitol 1-phosphate <=> D-Fructose 6-phosphate. D-Mannitol 1-phosphate + NAD+ <=> D-Fructose 6-phosphate + NADH + H+ (R00758, EC 1.1.1.17). Catalysed by mannitol-1-phosphate 5-dehydrogenase: mtlD (HS_1251).
* Mannitol => D-Mannitol 1-phosphate. Protein N(pi)-phospho-L-histidine + Mannitol <=> Protein histidine + D-Mannitol 1-phosphate (R02704, EC 2.7.1.197). Catalysed by mannitol PTS system EIIA component: mtlA (HS_1252).

[Other genes on the map]
* HS_0021: Zn-binding dehydrogenase [K00100; EC 1.1.1.-]
